Lactobacillus brevis strain SRCM101174 (Tjmoutinho/Lactobacillus): Atrazine degradation
Organism: Levilactobacillus brevis
4 reactions and 3 genes.
The model file names no subsystems; reactions are grouped by the subsystem or pathway that their identifiers have in BiGG, VMH, KEGG or MetaCyc, so a group may be only a fragment of its pathway.

reaction | equation | compartment | EC | gene rule | PMID
rxn04779 | H2O + H+ + Cyromazine <=> NH3 + N-Cyclopropylammeline | cytosol | 3.5.4.- | 1580__SBML_DOT~SBML_DOT__peg_._1423 | -
rxn04780 | H2O + H+ + N-Cyclopropylammeline <=> NH3 + N-Cyclopropylammelide | cytosol | 3.5.4.- | 1580__SBML_DOT~SBML_DOT__peg_._1423 | -
rxn04781 | H2O + H+ + N-Cyclopropylammelide <=> Cyanuric acid + Cyclopropylamine | cytosol | 3.5.4.- | 1580__SBML_DOT~SBML_DOT__peg_._1423 | -
biuret amidohydrolase | H2O + Biuret <=> NH3 + Allophanate | cytosol | 3.5.1.84 | 1580__SBML_DOT~SBML_DOT__peg_._1438 or 1580__SBML_DOT~SBML_DOT__peg_._2067 | -